filtered-Reactions.tbl (DriesClose/Validation-PaRMMoSaHN): phosphopantothenate biosynthesis I
Organism: an organism or community that the file does not name
4 reactions and 2 genes.

1. (R)-Pantoate:beta-alanine ligase (AMP-forming), EC 6.3.2.1
   ATP + beta-Alanine + Pantoate => PPi + 2 H+ + AMP + PAN  (cytosol)
   Genes: EGBHEG_04385

2. ATP:pantothenate 4'-phosphotransferase, EC 2.7.1.33
   ATP + PAN => H+ + ADP + 4-phosphopantothenate  (cytosol)
   Genes: EGBHEG_22590

3. ATP:pantothenate 4'-phosphotransferase, EC 2.7.1.33
   ATP + Pantetheine => H+ + ADP + Phosphopantetheine  (cytosol)
   Genes: EGBHEG_22590

4. ATP:pantothenate 4'-phosphotransferase, EC 2.7.1.33
   ATP + N-Pantothenoylcysteine => H+ + ADP + (R)-4'-Phosphopantothenoyl-L-cysteine  (cytosol)
   Genes: EGBHEG_22590

Genes: EGBHEG_04385, EGBHEG_22590